Lipopolysaccharide biosynthesis in Xenorhabdus bovienii (strain SS-2004)
Subsystem of Path2Models BMID000000141871, a genome-scale metabolic model of Xenorhabdus bovienii (strain SS-2004). It holds 20 reactions and 28 genes.
The model assigns no subsystems; reactions are grouped by the KEGG pathway of their KEGG reaction, so a group may be only a fragment of its pathway. Arrows are two-way because the pipeline did not curate directions.

1. D-glycero-beta-D-manno-heptose-7-phosphate aldose-ketose-isomerase (MNXR4759_i), EC 5.3.1.28
   sedoheptulose 7-phosphate(2-) ⇌ D-glycero-beta-D-manno-heptose 7-phosphate  (intracellular)
   Genes: XBJ1_3329
   KEGG R05645

2. ATP:D-glycero-beta-D-manno-heptose 7-phosphate 1-phosphotransferase (MNXR2785_i), EC 2.7.1.167
   H(+) + D-glycero-beta-D-manno-heptose 1,7-bisphosphate + ADP ⇌ D-glycero-beta-D-manno-heptose 7-phosphate + ATP  (intracellular)
   Genes: XBJ1_1822
   KEGG R05646

3. D-glycero-beta-D-manno-heptose 1,7-bisphosphate 7-phosphohydrolase (MNXR2786_i), EC 3.1.3.82
   D-glycero-beta-D-manno-heptose 1,7-bisphosphate + H2O ⇌ D-glycero-beta-D-manno-heptose 1-phosphate + phosphate  (intracellular)
   Genes: XBJ1_0626 or MetaCyc_GHLH_621_MONOMER
   KEGG R05647

4. ATP:D-glycero-beta-D-manno-heptose 1-phosphate adenylyltransferase (MNXR55602_i), EC 2.7.7.70
   H(+) + D-glycero-beta-D-manno-heptose 1-phosphate + ATP ⇌ diphosphate(3-) + ADP-D-glycero-D-manno-heptose(2-)  (intracellular)
   Genes: XBJ1_1822 or MetaCyc_GHLH_1807_MONOMER
   KEGG R05644

5. ADP-D-glycero-D-manno-heptose 6-epimerase (MNXR55011_i), EC 5.1.3.20
   ADP-D-glycero-D-manno-heptose(2-) ⇌ ADP-L-glycero-beta-D-manno-heptose  (intracellular)
   Genes: XBJ1_4338 or MetaCyc_GHLH_4337_MONOMER
   KEGG R05176

6. CTP:3-deoxy-D-manno-octulosonate cytidylyltransferase (MNXR3174_i), EC 2.7.7.38
   H(+) + diphosphate(3-) + CMP-3-deoxy-D-manno-octulosonate ⇌ CTP(3-) + 3-deoxy-D-manno-octulosonate  (intracellular)
   Genes: XBJ1_0807 or MetaCyc_GHLH_807_MONOMER
   KEGG R03351

7. 3-Deoxy-D-manno-octulosonate-8-phosphate 8-phosphohydrolase (MNXR3175_i), EC 3.1.3.45
   phosphate + 3-deoxy-D-manno-octulosonate ⇌ 8-phosphonato-3-deoxy-D-manno-oct-2-ulosonate(3-) + H2O  (intracellular)
   Genes: XBJ1_3827 or MetaCyc_GHLH_3820_MONOMER
   KEGG R03350

8. phosphoenolpyruvate:D-arabinose-5-phosphate C-(1-carboxyvinyl)transferase (phosphate-hydrolysing, 2-carboxy-2-oxoethyl-forming) (MNXR3176_i), EC 2.5.1.55, 4.1.2.16
   D-arabinose 5-phosphate + H2O + phosphoenolpyruvate ⇌ 8-phosphonato-3-deoxy-D-manno-oct-2-ulosonate(3-) + phosphate  (intracellular)
   Genes: XBJ1_2205 or MetaCyc_GHLH_2191_MONOMER
   KEGG R03254

9. R05075 (MNXR26675_i), EC 2.3.1.-
   holo-[acyl-carrier protein] + Kdo2-lipid A(6-) ⇌ (KDO)2-(lauroyl)-lipid IVA + myristoyl-[acyl-carrier protein]  (intracellular)
   Genes: XBJ1_2230
   KEGG R05075

10. R05146 (MNXR37169_i), EC 2.3.1.-
   (KDO)2-(lauroyl)-lipid IVA + holo-[acyl-carrier protein] ⇌ a dodecanoyl-[acp] + (KDO)2-lipid IVA  (intracellular)
   Genes: XBJ1_1895 or MetaCyc_GHLH_1879_MONOMER
   KEGG R05146

11. CMP-3-deoxy-D-manno-oct-2-ulosonate:(KDO)-lipid IVA 3-deoxy-D-manno-oct-2-ulosonate transferase (MNXR3620_i), EC 2.4.99.13
   H(+) + CMP + (KDO)2-lipid IVA ⇌ (KDO)-lipid IVA + CMP-3-deoxy-D-manno-octulosonate  (intracellular)
   Genes: XBJ1_4349 or MetaCyc_GHLH_4348_MONOMER
   KEGG R05074, R06285

12. CMP-3-deoxy-D-manno-oct-2-ulosonate:lipid IVA 3-deoxy-D-manno-oct-2-ulosonate transferase (MNXR3619_i), EC 2.4.99.12
   H(+) + (KDO)-lipid IVA + CMP ⇌ lipid IVA(4-) + CMP-3-deoxy-D-manno-octulosonate  (intracellular)
   Genes: XBJ1_4349 or MetaCyc_GHLH_4348_MONOMER
   KEGG R04658

13. ATP:2,3,2',3'-tetrakis(3-hydroxytetradecanoyl)-D-glucosaminyl-beta-D-1,6-glucosaminyl-alpha-phosphate 4-O'-phosphotransferase (MNXR5010_i), EC 2.7.1.130
   H(+) + lipid IVA(4-) + ADP ⇌ lipid A disaccharide + ATP  (intracellular)
   Genes: XBJ1_0809 or MetaCyc_GHLH_809_MONOMER
   KEGG R04657

14. UDP-2,3-bis(3-hydroxytetradecanoyl)glucosamine:2,3-bis-(3-hydroxytetradecanoyl)-alpha-D-glucosaminyl-1-phosphate 2,3-bis(3-hydroxytetradecanoyl)-glucosaminyltransferase (MNXR55674_i), EC 2.4.1.182
   H(+) + lipid A disaccharide + UDP ⇌ UDP-2,3-bis(3-hydroxytetradecanoyl)-D-glucosamine(2-) + lipid X(2-)  (intracellular)
   Genes: XBJ1_0602 or MetaCyc_GHLH_597_MONOMER
   KEGG R04606

15. UDP-2,3-bis[(3R)-3-hydroxymyristoyl]-alpha-D-glucosamine 2,3-bis[(3R)-3-hydroxymyristoyl]-beta-D-glucosaminyl 1-phosphate phosphohydrolase (MNXR5314_i), EC 3.6.1.54
   2 H(+) + lipid X(2-) + UMP(2-) ⇌ UDP-2,3-bis(3-hydroxytetradecanoyl)-D-glucosamine(2-) + H2O  (intracellular)
   Genes: XBJ1_3095 or MetaCyc_GHLH_3076_MONOMER
   KEGG R04549

16. (3R)-3-hydroxymyristoyl-[acyl-carrier protein]:UDP-3-O-[(3R)-3-hydroxymyristoyl]-alpha-D-glucosamine N-acetyltransferase (MNXR36061_i), EC 2.3.1.191
   UDP-2,3-bis(3-hydroxytetradecanoyl)-D-glucosamine(2-) + holo-[acyl-carrier protein] ⇌ (3R)-3-Hydroxytetradecanoyl-[acyl-carrier protein] + UDP-3-O-[(3R)-3-hydroxytetradecanoyl]-D-glucosamine(1-)  (intracellular)
   Genes: XBJ1_0599
   KEGG R04550

17. (R)-3-Hydroxytetradecanoly-[acyl-carrier-protein]:UDP-N-acetyl-glucosamine 3-O-(3-hydroxytetradecanoyl)transferase (MNXR36064_i), EC 2.3.1.129
   UDP-3-O-[(3R)-3-hydroxytetradecanoyl]-N-acetyl-alpha-D-glucosamine + holo-[acyl-carrier protein] ⇌ (3R)-3-Hydroxytetradecanoyl-[acyl-carrier protein] + UDP-N-acetyl-alpha-D-glucosamine(2-)  (intracellular)
   Genes: XBJ1_0601
   KEGG R04567

18. UDP-3-O-[(3R)-3-hydroxymyristoyl]-N-acetylglucosamine amidohydrolase (MNXR56025_i), EC 3.5.1.108
   H2O + UDP-3-O-[(3R)-3-hydroxytetradecanoyl]-N-acetyl-alpha-D-glucosamine ⇌ UDP-3-O-[(3R)-3-hydroxytetradecanoyl]-D-glucosamine(1-) + acetate  (intracellular)
   Genes: XBJ1_3470 or MetaCyc_GHLH_3466_MONOMER
   KEGG R04587

19. D-glycero-alpha-D-manno-heptose 1,7-bisphosphate 7-phosphohydrolase (MNXR9056_i), EC 3.1.3.83
   H2O + D-glycero-alpha-D-manno-heptose 1,7-bisphosphate ⇌ D-glycero-alpha-D-manno-heptose 1-phosphate + phosphate  (intracellular)
   Genes: XBJ1_0626
   KEGG R09771

20. D-glycero-alpha-D-manno-heptose 7-phosphate aldose-ketose-isomerase (MNXR19003_i), EC 5.3.1.28
   sedoheptulose 7-phosphate(2-) ⇌ D-glycero-alpha-D-manno-heptose 7-phosphate  (intracellular)
   Genes: XBJ1_3329
   KEGG R09769

Genes: XBJ1_0807, MetaCyc_GHLH_807_MONOMER, XBJ1_3827, MetaCyc_GHLH_3820_MONOMER, XBJ1_0809, MetaCyc_GHLH_809_MONOMER, XBJ1_0602, MetaCyc_GHLH_597_MONOMER, XBJ1_3329, XBJ1_0626, MetaCyc_GHLH_621_MONOMER, XBJ1_1822, MetaCyc_GHLH_1807_MONOMER, XBJ1_1895, MetaCyc_GHLH_1879_MONOMER, XBJ1_2230, XBJ1_4349, MetaCyc_GHLH_4348_MONOMER, XBJ1_4338, MetaCyc_GHLH_4337_MONOMER, XBJ1_3095, MetaCyc_GHLH_3076_MONOMER, XBJ1_2205, MetaCyc_GHLH_2191_MONOMER, XBJ1_0599, XBJ1_3470, MetaCyc_GHLH_3466_MONOMER, XBJ1_0601